One subsystem of bin61.mdl (vicru93/Community-scale-metabolic-modelling-in-AD), a genome-scale metabolic model of an organism or community that the file does not name: 4 reactions and 7 genes.
The model file names no subsystems; reactions are grouped by the subsystem or pathway that their identifiers have in BiGG, VMH, KEGG or MetaCyc, so a group may be only a fragment of its pathway.

- Tartrate => H2O + Oxaloacetate in the cytosol. (R,R)-tartrate hydro-lyase (oxaloacetate-forming) (EC 4.2.1.32), encoded by bin61.fa_assembly.RAST.CDS.707 and bin61.fa_assembly.RAST.CDS.706. Rhea 15416; KEGG R00339; MetaNetX MNXR104718.
- 2 H2O + O2 => 2 H2O2 in the cytosol. hydrogen-peroxide:hydrogen-peroxide oxidoreductase (EC 1.11.1.21, 1.11.1.6), encoded by bin61.fa_assembly.RAST.CDS.608_mRNA and bin61.fa_assembly.RAST.CDS.608. Rhea 20310, 20312; KEGG R00009; MetaNetX MNXR96455.
- 4-Hydroxy-2-oxoglutarate <=> Pyruvate + Glyoxalate in the cytosol. 4-hydroxy-2-oxoglutarate glyoxylate-lyase (pyruvate-forming) (EC 4.1.3.42, 4.1.3.16), encoded by bin61.fa_assembly.RAST.CDS.1210. Rhea 18172; KEGG R00470; MetaNetX MNXR97219.
- H2O + 2-Phosphoglycolate => Phosphate + Glycolate in the cytosol. 2-Phosphoglycolate phosphohydrolase (EC 3.1.3.18), encoded by bin61.fa_assembly.RAST.CDS.853_mRNA and bin61.fa_assembly.RAST.CDS.853. Rhea 14370, 14372; KEGG R01334; MetaNetX MNXR102543.

Subsystem: Glyoxylate and dicarboxylate metabolism